293387.0 (lanl/friendlyNets): biotin biosynthesis I
Organism: Bacillus altitudinis
10 reactions and 7 genes.
The model file names no subsystems; reactions are grouped by the subsystem or pathway that their identifiers have in BiGG, VMH, KEGG or MetaCyc, so a group may be only a fragment of its pathway.

- Dethiobiotin + 2 S-Adenosyl-L-methionine + L-Cysteine → L-Alanine + 2 L-Methionine + BIOT + 2 5'-Deoxyadenosine in the cytosol. biotin synthase (EC 2.8.1.6), encoded by WP_008344154.1.
- S-Adenosyl-L-methionine + Malonyl-acyl-carrierprotein- → S-Adenosyl-homocysteine + Malonyl-acp-methyl-ester in the cytosol. rxn41452_c0 (EC 2.1.1.197), no gene assigned.
- Malonyl-acp-methyl-ester + Malonyl-acyl-carrierprotein- ⇌ CO2 + ACP + 3-Ketoglutaryl-ACP-methyl-ester in the cytosol. 3-oxo-glutaryl-[acp] methyl ester synthase, encoded by WP_216099401.1 or WP_060780964.1.
- 3-Ketoglutaryl-ACP-methyl-ester + NADPH + H+ ⇌ 3-Hydroxyglutaryl-ACP-methyl-ester + NADP in the cytosol. 3-oxo-glutaryl-[acp] methyl ester reductase (EC 1.1.1.100), encoded by WP_008344855.1.
- 3-Hydroxyglutaryl-ACP-methyl-ester → H2O + Enoylglutaryl-ACP-methyl-esters in the cytosol. RXN-11477 (EC 4.2.1.59), encoded by WP_024718731.1.
- Enoylglutaryl-ACP-methyl-esters + NADPH + H+ ⇌ Glutaryl-ACP-methyl-esters + NADP in the cytosol. RXN-11478 (EC 1.3.1.10), encoded by fabI [WP_003211867.1].
- Malonyl-acyl-carrierprotein- + Glutaryl-ACP-methyl-esters → CO2 + ACP + 3-Ketopimeloyl-ACP-methyl-esters in the cytosol. RXN-11479 (EC 2.3.1.41), no gene assigned.
- 3-Ketopimeloyl-ACP-methyl-esters + NADPH + H+ ⇌ NADP + 3-hydroxypimeloyl-ACP-methyl-esters in the cytosol. 3-oxo-pimeloyl-[acp] methyl ester reductase (EC 1.1.1.100), encoded by WP_138825619.1 or WP_008344855.1.
- 3-hydroxypimeloyl-ACP-methyl-esters → H2O + Enoylpimeloyl-ACP-methyl-esters in the cytosol. RXN-11481 (EC 4.2.1.59), encoded by WP_024718731.1.
- Enoylpimeloyl-ACP-methyl-esters + NADPH + H+ ⇌ O-[S-(6-methoxycarbonylhexanoyl)pantetheine-4'-phosphoryl]-L-serine(1-) residue + NADP in the cytosol. RXN-11482 (EC 1.3.1.10), encoded by fabI [WP_003211867.1].